AP014655.1 (sDiegoMart/coralme): Tyrosine, Tryptophan, and Phenylalanine Metabolism
Organism: an organism or community that the file does not name
19 reactions and 19 genes.
The model file names no subsystems; reactions are grouped by the subsystem or pathway that their identifiers have in BiGG, VMH, KEGG or MetaCyc, so a group may be only a fragment of its pathway.

- H2O + Phosphoenolpyruvate + D-Erythrose 4-phosphate -> Phosphate + 2-Dehydro-3-deoxy-D-arabino-heptonate 7-phosphate in the cytosol. 3-deoxy-D-arabino-heptulosonate 7-phosphate synthetase (EC 2.5.1.54), encoded by G_PA14_25980 [MT1_1849] or G_PA14_41920 [MT1_2067] or G_PA14_27330 [MT1_2992]. Rhea 14717, 14718; KEGG R01826; MetaNetX MNXR97218.
- 2-Dehydro-3-deoxy-D-arabino-heptonate 7-phosphate -> Phosphate + 3-Dehydroquinate in the cytosol. 3-dehydroquinate synthase (EC 4.2.3.4), encoded by G_PA14_66600 [MT1_4226]. Rhea 21968, 21969; KEGG R03083; MetaNetX MNXR97447.
- 3-Dehydroquinate -> H2O + 3-Dehydroshikimate in the cytosol. 3-dehydroquinate dehydratase, irreversible (EC 4.2.1.10), encoded by G_PA14_64090 [MT1_1329]. Rhea 21096, 21097; KEGG R03084; MetaNetX MNXR97449.
- H+ + NADPH + 3-Dehydroshikimate <-> NADP+ + Shikimate in the cytosol. Shikimate dehydrogenase (EC 1.1.1.25, 1.1.1.282), encoded by G_PA14_00290 [MT1_0269]. Rhea 17737, 17738; KEGG R02413; MetaNetX MNXR104378.
- ATP + Shikimate -> ADP + H+ + Shikimate 5-phosphate in the cytosol. Shikimate kinase (EC 2.7.1.71), encoded by G_PA14_66610 [MT1_4227]. Rhea 13121, 13122; KEGG R02412; MetaNetX MNXR104379.
- Phosphoenolpyruvate + Shikimate 5-phosphate <-> Phosphate + 5-O-(1-Carboxyvinyl)-3-phosphoshikimate in the cytosol. 3-phosphoshikimate 1-carboxyvinyltransferase (EC 2.5.1.19), encoded by G_PA14_23310 [MT1_2694]. Rhea 21256, 21257; KEGG R03460; MetaNetX MNXR103226.
- 5-O-(1-Carboxyvinyl)-3-phosphoshikimate -> Phosphate + Chorismate in the cytosol. Chorismate synthase (EC 4.2.3.5), encoded by G_PA14_42760 [MT1_2681]. Rhea 21020, 21021; KEGG R01714; MetaNetX MNXR96709.
- L-Glutamine + Chorismate -> L-Glutamate + H+ + Pyruvate + Anthranilate in the cytosol. Anthranilate synthase (EC 4.1.3.27), encoded by G_PA14_07940 [MT1_4165] and G_PA14_08340 [MT1_4163]. Rhea 21732, 21733; KEGG R00986; MetaNetX MNXR95843.
- 5-Phospho-alpha-D-ribose 1-diphosphate + Anthranilate -> Diphosphate + N-(5-Phospho-D-ribosyl)anthranilate in the cytosol. Anthranilate phosphoribosyltransferase (EC 2.4.2.18), encoded by G_PA14_08350 [MT1_4162]. Rhea 11768, 11769; KEGG R01073; MetaNetX MNXR95842.
- N-(5-Phospho-D-ribosyl)anthranilate -> 1-(2-Carboxyphenylamino)-1-deoxy-D-ribulose 5-phosphate in the cytosol. Phosphoribosylanthranilate isomerase (irreversible) (EC 5.3.1.24), encoded by G_PA14_23850 [MT1_1935]. Rhea 21540, 21541; KEGG R03509; MetaNetX MNXR103156.
- H+ + 1-(2-Carboxyphenylamino)-1-deoxy-D-ribulose 5-phosphate -> H2O + CO2 + C'-(3-Indolyl)-glycerol 3-phosphate in the cytosol. Indole-3-glycerol-phosphate synthase (EC 4.1.1.48), encoded by G_PA14_08360 [MT1_4161]. Rhea 23476, 23477; KEGG R03508; MetaNetX MNXR100814.
- L-Serine + C'-(3-Indolyl)-glycerol 3-phosphate -> H2O + Glyceraldehyde 3-phosphate + L-Tryptophan in the cytosol. Tryptophan synthase (indoleglycerol phosphate) (EC 4.2.1.20), encoded by G_PA14_00440 [MT1_0231] and G_PA14_00450 [MT1_0230]. Rhea 10532, 10533; KEGG R02722; MetaNetX MNXR104343.
- C'-(3-Indolyl)-glycerol 3-phosphate -> Glyceraldehyde 3-phosphate + Indole in the cytosol. Tryptophan synthase (indoleglycerol phosphate) (EC 4.1.2.8, 4.2.1.20), encoded by G_PA14_00440 [MT1_0231] and G_PA14_00450 [MT1_0230]. Rhea 14081, 14082; KEGG R02340; MetaNetX MNXR99889.
- L-Serine + Indole -> H2O + L-Tryptophan in the cytosol. Tryptophan synthase (indole) (EC 4.2.1.122, 4.2.1.20), encoded by G_PA14_00440 [MT1_0231] and G_PA14_00450 [MT1_0230]. Rhea 26434, 26435; KEGG R00674; MetaNetX MNXR104946.
- 2-Oxoglutarate + L-Phenylalanine <-> L-Glutamate + Phenylpyruvate in the cytosol. Phenylalanine transaminase (EC 2.6.1.1, 2.6.1.5, 2.6.1.57, 2.6.1.9), encoded by G_PA14_23500 [MT1_3104] or G_PA14_53010 [MT1_3938]. Rhea 25152, 25153; KEGG R00694; MetaNetX MNXR126234.
- 2-Oxoglutarate + L-Tyrosine <-> L-Glutamate + 3-(4-Hydroxyphenyl)pyruvate in the cytosol. Tyrosine transaminase (EC 2.6.1.1, 2.6.1.5, 2.6.1.57, 2.6.1.9), encoded by G_PA14_23500 [MT1_3104]. Rhea 15093, 15094; KEGG R00734; MetaNetX MNXR105000.
- Chorismate -> Prephenate in the cytosol. Chorismate mutase (EC 5.4.99.5, 4.2.1.51), encoded by G_PA14_23280 [MT1_2696]. Rhea 13897, 13898; KEGG R01715; MetaNetX MNXR96708.
- NAD+ + Prephenate -> NADH + CO2 + 3-(4-Hydroxyphenyl)pyruvate in the cytosol. Prephenate dehydrogenase (EC 1.3.1.12, 2.5.1.19), encoded by G_PA14_23310 [MT1_2694]. Rhea 13869, 13870; KEGG R01728; MetaNetX MNXR103121.
- H+ + Prephenate -> H2O + CO2 + Phenylpyruvate in the cytosol. Prephenate dehydratase (EC 4.2.1.51, 4.2.1.91, 5.4.99.5), encoded by G_PA14_23280 [MT1_2696]. Rhea 21648, 21649; KEGG R01373; MetaNetX MNXR126086.

Genes: G_PA14_08350, G_PA14_07940, G_PA14_08340, G_PA14_23280, G_PA14_42760, G_PA14_25980, G_PA14_41920, G_PA14_27330, G_PA14_66600, G_PA14_64090, G_PA14_08360, G_PA14_23500, G_PA14_53010, G_PA14_23310, G_PA14_23850, G_PA14_00290, G_PA14_66610, G_PA14_00440, G_PA14_00450